One subsystem of SRR9220228.asm1 (Gibbons-Lab/2021_microbiome_course_data), a genome-scale metabolic model of an organism or community that the file does not name: 14 reactions and 2 genes.
The model file names no subsystems; reactions are grouped by the subsystem or pathway that their identifiers have in BiGG, VMH, KEGG or MetaCyc, so a group may be only a fragment of its pathway.

1. 1 Pyrroline 2 carboxylate cyclation
   5-Amino-2-oxopentanoate <=> 1-Pyrroline-2-carboxylate + H2O + H+  (cytosol)
   Genes: none (spontaneous)

2. Aminopeptidase  Ala His
   L alaninylhistidine + H2O => L-Alanine + L-Histidine  (cytosol)
   Genes: k141_216_248 or k141_496_26

3. Aminopeptidase  Ala Leu
   L alaninylleucine + H2O => L-Alanine + L-Leucine  (cytosol)
   Genes: k141_216_248 or k141_496_26

4. Hydrolysis of Leucylleucine in the small intestine for cellular uptake, EC 3.4.13
   H2O + Leucylleucine <=> 2 L-Leucine  (cytosol)
   Genes: k141_216_248 or k141_496_26

5. Aminopeptidase  Ala Thr
   L alaninylthreonine + H2O => L-Alanine + L-Threonine  (cytosol)
   Genes: k141_216_248 or k141_496_26

6. Aminopeptidase  Ala Trp
   L alaninyltryptophan + H2O => L-Alanine + L-Tryptophan  (cytosol)
   Genes: k141_216_248 or k141_496_26

7. Aminopeptidase  Gly Gln
   L glycinylglutamine + H2O => L-Glutamine + Glycine  (cytosol)
   Genes: k141_216_248 or k141_496_26

8. Aminopeptidase  Gly Glu
   L glycinylglutamate + H2O => L-Glutamate + Glycine  (cytosol)
   Genes: k141_216_248 or k141_496_26

9. Aminopeptidase  Gly Met
   L Glycinylmethionine + H2O => Glycine + L-Methionine  (cytosol)
   Genes: k141_216_248 or k141_496_26

10. Aminopeptidase  Gly Ser
   L glycinylserine + H2O => Glycine + L-Serine  (cytosol)
   Genes: k141_216_248 or k141_496_26

11. Aminopeptidase  His Gly
   H2O + L histidinylglycine => Glycine + L-Histidine  (cytosol)
   Genes: k141_216_248 or k141_496_26

12. Aminopeptidase  His His
   H2O + L histidinylhistidine => 2 L-Histidine  (cytosol)
   Genes: k141_216_248 or k141_496_26

13. Hydrolysis of glycylycine for uptake
   Glycylglycine + H2O => 2 Glycine  (cytosol)
   Genes: k141_216_248 or k141_496_26

14. Hydrolysis of glycylphenylalanine, EC 3.4.11.2
   Glycylphenylalanine + H2O => Glycine + L-Phenylalanine  (cytosol)
   Genes: k141_216_248 or k141_496_26

Genes: k141_216_248, k141_496_26

Subsystem: Alternate Carbon and Nitrogen source, Dipeptide Metabolism